Generic genome-scale metabolic model of Homo sapiens (QuantitativeBiology/ai-hackathon-humangem): Exchange/demand reactions (part 2 of 2)
Organism: Homo sapiens
1652 reactions.

Boundary reactions, extracellular, leaves the system: N-acetyl-L-glutamate; allantoin; cis-gondoic acid; lauric acid; Glycerol 2-Phosphate; glycolate; L-cysteate; OAA; phenylacetate; Phenyllactate; 3-phosphoserine; (9E)-tetradecenoic acid; 3-hydroxycinnamic acid; hippurate; benzoate; P-Cresol; P-Cresol Sulfate; Indoxyl Sulfate; normetanephrine; 16alpha-hydroxyestrone; retinal; maltotetraose; L-Prolinylglycine; dihydrobiopterin; tetrahydrobiopterin; Alanyl-Arginyl-Cysteine; Alanyl-Arginyl-Glycine; Alanyl-Asparaginyl-Leucine; Alanyl-Glycyl-Lysine; Alanyl-Histidyl-Alanine; Alanyl-Lysine-Threonine; Arginyl-Alanyl-Alanine; Arginyl-Alanine-Phenylalanine; Arginyl-Alanyl-Threonine; Arginyl-Arginine; Arginyl-Arginyl-Lysine; Arginyl-Arginyl-Metheonine; Arginyl-Cystinyl-Glycine; Arginyl-Cystinyl-Serine; Arginyl-Glutamyl-Glutamate; Arginyl-Glutamyl-Proline; Arginyl-Glycyl-Glycine; Arginyl-Histidyl-Threonine; Arginyl-Leucyl-Phenylalanine; Arginyl-Lysyl-Aspartate; Arginyl-Phenylalanine-Arginine; Arginyl-Prolyl-Methionine; Arginyl-Prolyl-Threonine; Arginyl-Seryl-Serine; Arginyl-Tyrosyl-Valine; Arginyl-Valyl-Cysteine; Arginyl-Valyl-Tryptophan; Asparaginyl-Asparaginyl-Arginine; Asparaginyl-Cysteinyl-Cysteine; Asparaginyl-Methionyl-Proline; Asparaginyl-Phenylalanyl-Aspartate; Asparaginyl-Phenylalanyl-Cysteine; Asparaginyl-Tyrosyl-Glycine; Asparaginyl-Tyrosyl-Phenylalanine; Asparaginyl-Tyrosyl-Threonine; Aspartyl-Alanyl-Arginine; Aspartyl-Asparaginyl-Glutamate; Aspartyl-Glutamate; Aspartyl-Glutamyl-Proline; Aspartyl-Glutamyl-Tryptophan; Aspartyl-Histidyl-Cysteine; Aspartyl-Histidyl-Proline; Aspartyl-Lysyl-Glutamate; Aspartyl-Lysyl-Histidine; Aspartyl-Methionyl-Aspartate; Aspartyl-Prolyl-Lysine; Aspartyl-Valyl-Asparagine; Cystyl-Asparaginyl-Methionine; Cystyl-Aspartyl-Phenylalanine; Cystyl-Cysteine; Cystyl-Glutaminyl-Methionine; Cystyl-Glutamyl-Histidine; Cystyl-Glutamyl-Tryptophan; Cystyl-Leucyl-Threonine; Cystyl-Seryl-Methionine; Cystyl-Tyrosyl-Asparagine; Glutaminyl-Asparaginyl-Glutamine; Glutaminyl-Histidyl-Histidine; Glutaminyl-Histidyl-Lysine; Glutaminyl-Lysyl-Lysine; Glutaminyl-Lysyl-Tryptophan; Glutaminyl-Prolyl-Glutamate; Glutaminyl-Tryptophanyl-Glutamate; Glutaminyl-Tyrosyl-Leucine; Glutamyl-Arginyl-Leucine; Glutamyl-Asparaginyl-Leucine; Glutamyl-Glutamate; Glutamyl-Isoleucyl-Lysine; Glutamyl-Leucine; Glutamyl-Methionine; Glutamyl-Methioninyl-Histidine; Glutamyl-Threonine; Glutamyl-Threonyl-Lysine; Glutamyl-Tryptophanyl-Alanine; Glycyl-Histidyl-Asparagine; Glycyl-Histidyl-Lysine; Glycyl-Lysyl-Cysteine; Glycyl-Lysyl-Phenylalanine; Glycyl-Tyrosyl-Lysine; Glycyl-Valyl-Histidine; Histidyl-Arginyl-Cysteine; Histidyl-Arginyl-Serine; Histidyl-Aspartate; Histidyl-Cystyl-Cysteine; Histidyl-Glutaminyl-Alanine; Histidyl-Glutamate; Histidyl-Glutamyl-Glutamine; Histidyl-Glycyl-Lysine; Histidyl-Histidyl-Lysine; Histidyl-Lysyl-Alanine; Histidyl-Lysyl-Glutamate; Histidyl-Lysyl-Isoleucine; Histidyl-Lysyl-Threonine; Histidyl-Lysyl-Valine; Histidyl-Methionine; Histidyl-Methionyl-Glutamine; Histidyl-Phenylalanyl-Arginine; Histidyl-Prolyl-Lysine; Histidyl-Tryptophanyl-Histidine; Isoleucyl-Arginyl-Isoleucine; Isoleucyl-Asparaginyl-Histidine; Isolecyl-Aspartate; Isolecyl-Glutaminyl-Glutamate; Isolecyl-Glycyl-Arginine; Isolecyl-Prolyl-Lysine; Isolecyl-Seryl-Arginine; Isolecyl-Tryptophanyl-Tyrosine; Leucyl-Alanyl-Arginine; Leucyl-Asparaginyl-Aspartate; Leucyl-Aspartyl-Lysine; Leucyl-Leucyl-Tryptophan; Leucyl-Proline; Leucyl-Prolyl-Arginine; Leucyl-Seryl-Tryptophan; Leucyl-Tryptophan; Leucyl-Tryptophanyl-Arginine; Leucyl-Tyrosyl-Tyrosine; Leucyl-Valine; Lysyl-Arginyl-Leucine; Lysyl-Cysteinyl-Histidine; Lysyl-Glutaminyl-Phenylalanine; Lysyl-Glutamyl-Glutamate; Lysyl-Lysyl-Lysine; Lysyl-Phenylalanyl-Isoleucine; Lysyl-Tryptophanyl-Arginine.

Boundary reactions, extracellular, leaves the system: Lysyl-Tyrosyl-Isoleucine; Lysyl-Valyl-Phenylalanine; Lysyl-Valyl-Tryptophan; Methionyl-Arginyl-Leucine; Methionyl-Asparaginyl-Tyrosine; Methionyl-Glutaminyl-Tyrosine; Methionyl-Glycyl-Arginine; Methionyl-Histidyl-Lysine; Methionyl-Methionyl-Isoleucine; Methionyl-Phenylalanyl-Arginine; Methionyl-Tryptophanyl-Phenylalanine; Phenylalanyl-Asparaginyl-Methionine; Phenylalanyl-Aspartate; Phenylalanyl-Glutaminyl-Phenylalanine; Phenylalanyl-Leucine; Phenylalanyl-Leucyl-Aspartate; Phenylalanyl-Leucyl-Histidine; Phenylalanyl-Lysyl-Alanine; Phenylalanyl-Lysyl-Proline; Phenylalanyl-Phenylalanine; Phenylalanyl-Phenylalaninyl-Asparagine; Phenylalanyl-Phenylalaninyl-Threonine; Phenylalanyl-Prolyl-Arginine; Phenylalanyl-Seryl-Tryptophan; Phenylalanyl-Threonyl-Lysine; Phenylalanyl-Tryptophanyl-Leucine; Phenylalanyl-Tyrosine; Phenylalanyl-Tyrosinyl-Glutamine; Phenylalanyl-Tyrosinyl-Lysine; Prolyl-Arginyl-Aspartate; Prolyl-Arginyl-Cysteine; Prolyl-Asparaginyl-Cysteine; Prolyl-Cysteine; Prolyl-Glutaminyl-Proline; Prolyl-Glutamatsyl-Lysine; Prolyl-Histidine; Prolyl-Histidyl-Tyrosine; Prolyl-Leucyl-Arginine; Prolyl-Lysyl-Proline; Prolyl-Phenylalanine; Prolyl-Prolyl-Arginine; Prolyl-Prolyl-Proline; Prolyl-Tryptophanyl-Lysine; Prolyl-Tryptophanyl-Threonine; Prolyl-Valyl-Glutamine; Seryl-Arginyl-Alanine; Seryl-Arginyl-Tryptophan; Seryl-Cysteinyl-Arginine; Seryl-Glycyl-Glutamate; Seryl-Lysyl-Histidine; Seryl-Phenylalanyl-Lysine; Seryl-Tryptophanyl-Histidine; Threonyl-Arginyl-Tyrosine; Threonyl-Asparaginyl-Tyrosine; Threonyl-Glutaminyl-Glutamate; Threonyl-Glutaminyl-Tyrosine; Threonyl-Histidinyl-Histidine; Threonyl-Isoleucyl-Arginine; Threonyl-Methionyl-Arginine; Threonyl-Phenylalanyl-Arginine; Threonyl-Seryl-Arginine; Threonyl-Threonyl-Arginine; Threonyl-Tyrosyl-Methionine; Tryptophanyl-Alanyl-Proline; Tryptophanyl-Arginyl-Alanine; Tryptophanyl-Aspartyl-Aspartate; Tryptophanyl-Glutaminyl-Glutamine; Tryptophanyl-Glutamyl-Glycine; Tryptophanyl-Glutamyl-Leucine; Tryptophanyl-Glutamyl-Proline; Tryptophanyl-Glutamyl-Tyrosine; Tryptophanyl-Glycyl-Leucine; Tryptophanyl-Glycyl-Phenylalanine; Tryptophanyl-Glycyl-Valine; Tryptophanyl-Histidyl-Methionine; Tryptophanyl-Isoleucyl-Lysine; Tryptophanyl-Isoleucyl-Tryptophan; Tryptophanyl-Leucyl-Valine; Tryptophanyl-Lysine; Tryptophanyl-Methionyl-Arginine; Tryptophanyl-Methionyl-Valine; Tryptophanyl-Phenylalanine; Tryptophanyl-Prolyl-Glycine; Tryptophanyl-Prolyl-Leucine; Tryptophanyl-Prolyl-Valine; Tryptophanyl-Seryl-Tyrosine; Tryptophanyl-Threonyl-Glutamate; Tryptophanyl-Threonyl-Isoleucine; Tryptophanyl-Threonyl-Tyrosine; Tryptophanyl-Tyrosyl-Glutamine; Tryptophanyl-Tyrosyl-Tyrosine; Tryptophanyl-Valyl-Aspartate; Tyrosyl-Alanine; Tyrosyl-Alaninyl-Phenylalanine; Tyrosyl-Arginyl-Glutamate; Tyrosyl-Arginyl-Serine; Tyrosyl-Aspartyl-Arginine; Tyrosyl-Cysteinyl-Glycine; Tyrosyl-Cysteinyl-Threonine; Tyrosyl-Glutamate; Tyrosyl-Leucyl-Arginine; Tyrosyl-Phenylalanyl-Tyrosine; Tyrosyl-Threonine; Tyrosyl-Tryptophanyl-Phenylalanine; Tyrosyl-Tyrosine; Tyrosyl-Valyl-Methionine; Valyl-Arginyl-Glycine; Valyl-Histidyl-Asparagine; Valyl-Leucyl-Phenylalanine; Valyl-Lysyl-Tyrosine; Valyl-Phenylalanyl-Arginine; Valyl-Prolyl-Tryptophan; Valyl-Seryl-Arginine; Valyl-Tryptophanyl-Phenylalanine; Valyl-Tryptophanyl-Valine; Valyl-Valine; Tryptophanyl-Glycyl-Aspartate; SM pool; L-Homocystine; core 4; F1alpha; D-Galactosamine; glcnac-alpha-1,4-core 1; Menaquinone-10; Menaquinone-11; Menaquinone-7; Menaquinone-9; de-Fuc form of PA6 (wo peptide linkage); lipoamide; N-acetylgalactosamine; N-acetylneuraminate; creatine-phosphate; cis-aconitate; azelaic acid; phosphatidate-LD-TAG pool; O-methylhippurate; glycogenin G4G4; 3alpha,7alpha-dihydroxy-5beta-cholestanate; 3alpha,7alpha,12alpha-trihydroxy-5beta-cholestanate; 5beta-cholestane-3alpha,7alpha,26-triol; 7alpha-hydroxycholest-4-en-3-one; 7alpha,12alpha-dihydroxycholest-4-en-3-one; 7-Ketolithocholate; 2-oxobutyrate; Glutarate; D-gluconic acid; fumarate; Glycylleucine; Glycyl-Phenylalanine; Glycylproline.

Boundary reactions, extracellular, leaves the system: malate; PPi; indoleacetate; NH4+; galactitol; D-glucarate; glucuronate; maltohexaose; putrescine; spermidine; xanthine; 4-hydroxybenzoate; 3,4-dihydroxyphenylacetate; Menaquinone-8; Indole; Methanethiol; phenylpyruvate; tyramine; 2-hydroxyphenylacetate; lanosterol; vanillylmandelate; glyoxalate; 2-methylbutyrylglycine; 3-methylcrotonoylglycine; isovalerylglycine; N-Acetyl-Tyrosine; Succinylacetone; Vanil-Lactate; N-Acetylvanilalanine; 2-Hydroxy-3-Methyl-Valerate; 2-Hydroxy-Isovalerate; 2-Methyl-3-Hydroxy-Butyrate; 2-Methyl-3-Hydroxy-Valerate; 3-Hydroxy-3-Methyl-Glutarate; 3-Methyl-Glutaconate; 3-Methyl-Glutarate; Propionyl-Glycine; Mevalonate-Lactone; Tiglyl Glycine; 3-Hydroxy-Glutarate; Glutaconate; 3-Hydroxy-Adipate; 3-hydroxy-sebacic acid; 3-hydoxy-suberic acid; 5-hydroxyhexanoic acid; 7-Hydroxy-Octanoate; ethylmalonic acid; Hexanoyl-Glycine; Methyl-Succinate; Suberyl-Glycine; 4-Hydroxy-Butyrate; 2-Hydroxy-Isocaproate; (S)-2-hydroxyglutarate; 7Z,10Z-hexadecadienoic acid; (Z,Z,Z)-7,10,13-hexadecatrienoic acid; trans-delta-2-heptadecanoic acid; trans,cis,cis-2,11,14-eicosatrienoic acid; 5,8,11,14,17-eicosapentenoic acid; isobutyrylglycine; N-acetyl-L-cysteine; 4-coumarate; succinate semialdehyde; 15(R)-HEPE; ecgonine-methyl ester; 12-hydroxy-arachidonate; 18-hydroxy-arachidonate; squalene; 5-guanidino-2-oxopentanoate; 4-androstene-3,17-dione; dehydroepiandrosterone; 16alpha-hydroxydehydroepiandrosterone; 5alpha-androstane-3,17-dione; 5alpha-androstane-3alpha,17beta-diol; estrone; 2-hydroxyestrone; 2-hydroxyestradiol-17beta; 2-methoxyestrone; 2-methoxyestradiol-17beta; 21-hydroxyallopregnanolone; 11-deoxycortisol; 11-deoxycorticosterone; pregnenolone; allopregnanolone; 17alpha-hydroxyprogesterone; 17alpha-hydroxypregnenolone; 5alpha-pregnane-3,20-dione; cholesterol-ester-palm; pregnenolone sulfate; 17alpha-hydroxypregnenolone sulfate; 24-hydroxycholesterol; 26-hydroxycholesterol; 25-hydroxycholesterol; desmosterol; cholesterol-sulfate; 3-iodo-L-tyrosine; 3,5-diiodo-L-tyrosine; 13-cis-retinoate; 9-cis-retinoate; 2,5-dihydroxybenzoate; 3,4-dihydroxymandelate; formyl-N-acetyl-5-methoxykynurenamine; peroxynitrite; (18R)-HEPE; 5(S)-HEPE; 5,15-DiHETE; 15-deoxy-prostaglandin J2; 11-dehydro-thromboxane B2; 4-hydroxy-2-nonenal; homocysteine-thiolactone; gamma-glutamyl-cysteine; N8-acetylspermidine; 5-methoxytryptophol; melatonin; 6-hydroxymelatonin; tryptamine; picolinic acid; N-methylsalsolinol; salsolinol; uroporphyrin I; N-methylhistamine; porphobilinogen; 1,3-diaminopropane; methylamine; propane-1,2-diol; S-adenosylmethioninamine; L-xylulose; D-xylulose; malonic-dialdehyde; sphingosine; hexadecenoylcarnitine(9); imidazole-4-acetate; 5-hydroxytryptophol; 5,10-methylene-THF; protoporphyrin; aminoacetone; quinonoid dihydrobiopterin; sphinganine; selenomethionine; N1-acetylspermidine; calcitriol; (2S)-pristanic acid; 12,13-hydroxyoctadec-9(z)-enoate; 9,10-hydroxyoctadec-12(Z)-enoate; fructose-1,6-bisphosphate; cocaine; 5-amino-2-oxopentanoic acid; Very Low Density Lipoprotein; Intermediate Density Lipoprotein; Low Density Lipoprotein; High Density Lipoprotein.

Boundary reactions, extracellular, leaves the system: apoB100; apoC1; apoC2; apoC3; apoE; Dopamine 4-O-Sulphate; Dopamine-4-O-Glucuronide; Dopamine-3-O-Glucuronide; 5-S-glutathionyl-aminochrome reduced; 5-S-Cysteinyldopamine; 5-S-glutathionyl-dopamine; 6,7-dihydroxy-1,2,3,4-tetrahydroisoquinoline; 1,2-dehydrosalsolinol; GD3; glucosylceramide pool; GM3; CMP-N-acetylneuraminate; GD2; GD1a; 3,4-Dihydroxyphenylethanol; PI pool; 12(S)-HHT; 5-S-glutathionyl-L-dopa; 5-S-Cysteinylglycine Dopa; 5-S-cysteinyldopa; GA1; GM1alpha; GM2alpha; Ganglioside Gm1; GM1b; GD1b; GT1b; NADH; 12-dehydrocholic acid; 3-dehydrochenodeoxycholic acid; 3-dehydrocholic acid; 3-dehydro-Deoxycholate; 3-dehydro-Lithocholate; 7-dehydrochenodeoxycholic acid; 7-dehydrocholic acid; Cholic acid-24glucuronide, CA-24G; Cholic acid 3-sulfate; Chenodeoxycholic acid-24glucuronide, CDCA-24G; Chenodeoxycholic acid-3glucuronide, CDCA-3G; Coprostanol; Deoxycholic acid-24glucuronide, CDA-24G; Deoxycholic acid-3glucuronide, CDA-3G; Deoxycholic acid 3-sulfate; Glycocholic acid 3-sulfate; Glycochenodeoxycholic acid 3-sulfate; Glycodeoxycholic acid 3-sulfate; Glycoursodeoxycholic acid 3-sulfate; Hyocholic acid-24glucuronide, HCA-24G; Hyocholic acid-6glucuronide, HCA-6G; Hyodeoxycholic acid-24glucuronide, HDCA-24G; Hyodeoxycholic acid-6glucuronide, HDCA-6G; isochenodeoxycholic acid; isocholic acid; Lithocholic acid-24glucuronide, CDCA-24G; Lithocholic acid-3glucuronide, CDCA-3G; Lithocholic acid 3-sulfate; Taurocholic acid 3-sulfate; Taurochenodeoxycholic acid 3-sulfate; Taurodeoxycholic acid 3-sulfate; Tauroursodeoxycholic acid 3-sulfate; ursocholic acid; Ursodeoxycholic acid 3-sulfate; 12-HT or M-VI, 12-hydroxy tacrolimus; 13,31-O-Didesmethyl-tacrolimus; 13-O-desmethyl tacrolimus, 13-DMT or M-I; 1,4-Dihydroxy-midazolam; 13,15-O-didesmethyl tacrolimus; 15,31-O-Didesmethyl-tacrolimus; 15-DMT or M-III, 15-O-desmethyl tacrolimus; 1-hydroxy S-ibuprofen; 1-hydroxy S-ibuprofen-glucuronide; 1'-OH-midazolam-glucuronide; 1'-OH-midazolam; 2-hydroxy-atorvastatin-acid / ortho-hydroxy-atorvastatin acid; 2-hydroxy-atorvastatin-acyl-glucuronide; 2-hydroxy-atorvastatin-lactone / ortho-hydroxy-atorvastatin lactone; 2-hydroxy-atorvastatin-lactone-glucuronide; 2-hydroxy-R-ibuprofen; 2-hydroxy-S-ibuprofen; 2-hydroxy S-ibuprofen-glucuronide; 31-DMT or M-II, 31-O-desmethyl tacrolimus; 3'-alpha,5'beta-dihydroxy-pravastatin / 3'-alpha5'beta6'beta-trihydroxy pravastatin; 3',5'-dihydrodiol-simvastatin-lactone form; 3-hydroxy R-ibuprofen; 3-hydroxy S-ibuprofen; 3-hydroxy S-ibuprofen-glucuronide; 3''-hydroxy-lovastatin acid form; 3'-S-hydroxy-pravastatin; 3'-S-hydroxy-pravastatin-tetranor; 3'-hydroxy-simvastatin-acid form; 3-alpha-iso-pravastatin; 3-hydroxy-acetaminophen; 4-beta-OH-gliclazide; 4-hydroxy-atorvastatin-acid / para-hydroxy-atorvastatin acid; 4-hydroxy-atorvastatin-lactone / para-hydroxy-atorvastatin lactone; 4-OH-midazolam-glucuronide; 4-OH-midazolam; 3-keto-5,6,-dihydroxy-pravastatin; 5,6-epoxy-3-alpha-iso-pravastatin; 5-hydroxy-fluvastatin; 5-hydroxy-fluvastatin-glucuronide; 6-alpha-OH-gliclazide; 6-beta-OH-gliclazide; 6-beta-OH-gliclazide-glucuronide; 6'-beta-carboxy-simvastatin-acid form; 6-epipravastatin; 6'-beta-hydroxy-lovastatin lactone form; 6'-beta-hydroxy-methyl-simvastatin-acid form; 6'-beta-hydroxy simvastatin acid; 6'-exomethylene-lovastatin-acid form; 6'-exomethylene-lovastatin lactone form; 6-hydroxy-fluvastatin; 6-hydroxy-fluvastatin-glucuronide; 7-alpha-OH-gliclazide; 7-beta-OH-gliclazide; 7-beta-OH-gliclazide-glucuronide; 7-hydroxy-3-alpha-iso-pravastatin; acetaminophen/paracetamol; Acetaminophen glucuronide; acetaminophen-glutathione-conjugate; allopurinol; AM19 (cyclosporine); AM1A4N (cyclosporine); AM1Ac (cyclosporine); AM1A (cyclosporine); AM1AL (cyclosporine); AM1c4N9 (cyclosporine); AM1c9 (cyclosporine); AM1c (cyclosporine); AM1c-glucuronide (cyclosporine); AM1 (cyclosporine); AM4N9 (cyclosporine); AM4N (cyclosporine); AM9 (cyclosporine); atorvastatin-acid; atorvastatin-lactone; R-carboxy ibuprofen; S-carboxy ibuprofen; S-carboxy ibuprofen glucuronide; carboxy-gliclazide; cerivastatin; cerivastatin-M1; cerivastatin-M23; cerivastatin-M24; cyclosporine.

Boundary reactions, extracellular, leaves the system: cyclosporine-sulphate; cysteine-conjugate-acetaminophen; deoxy-fluvastatin-dinor; N-desisopropyl-fluvastatin; dehydro-gliclazide; desacyl dehydro-pravastatin; 31-O-Desmethyl,19-Hydroxy,37, 39-Epoxy-tacrolimus; fluvastatin; des-isopropyl-dihydro-fluvastatin-tetranor; des-isopropyl-dihydro-fluvastatin-tetranor-glucuronide; glucuronide-conjugate of 3-methoxy-acetaminophen; Gliclazide; glucuronide-thiomethyl-acetaminophen conjugate; ibuprofen-R; ibuprofen-S; ibuprofen acyl glucuronide; 3'-hydroxy-iso-delta-4',5'-hydroxy acid form of lovastatin; Losartan-E3174/ losartan-M6; Losartan; Losartan-N1-glucuronide; Losartan-M1; Losartan-M2; Losartan-M4 (glucuronide derivative); Losartan-M5; Losartan-N2-glucuronide / Losartan-M7; lovastatin lactone form; Midazolam; Midazolam-glucuronide; acetaminophen-mercapturate-conjugate/N-acetyl-cysteine-acetaminophen; Methyl-hydroxy-gliclazide; N-desmethyl-rosuvastatin; acid metabolite of nifedipine; lactone form of nifedipine; Nitropyridine metabolite of nifedipine; hydroxy metabolite of nifedipine; oxypurinol; oxypurinol-1-riboside; oxypurinol-7-riboside; des-isoproylpropionic-acid-fluvastatin; pitavastatin; pitavastatin-lactone; pitavastatin-M3; pravastatin; pravastatin glucuronide; rosuvastatin; rosuvastatin-5S-lactone; sulphate-conjugate-3-methoxy-acetaminophen; simvastatin lactone form; simvastatin dihydroxy acid form; sulphate-conjugate of thiomethyl-acetaminophen; sulphate-conjugate-acetaminophen; Tacrolimus; taurine conjugate of S-ibuprofen; threo-isomer of fluvastain; trans-lactone-fluvastatin; Torasemide; Torasemide-M1; Torasemide-M3; Torasemide-M5; triol metabolite of pravastatin; thiomethyl-sulphoxide-acetaminophen-glucuronide; thiomethyl-sulphoxide-acetaminophen-sulphate; 1-alpha,25-dihydroxyvitamin D2; 2-arachidonoylglycerol; TAG-chylomicron pool; 1,2-diacylglycerol-chylomicron pool; fatty acid-chylomicron pool; 1-acylglycerol-chylomicron pool; 1,2-diacylglycerol-VLDL pool; fatty acid-VLDL pool; 1-acylglycerol-VLDL pool; fatty acid-uptake pool; (10Z)-heptadecenoic acid; (11Z,14Z,17Z)-eicosatrienoic acid; (13Z)-eicosenoic acid; (13Z)-octadecenoic acid; (13Z,16Z)-docosadienoic acid; (7Z)-octadecenoic acid; (7Z)-tetradecenoic acid; 10,13,16,19-docosatetraenoic acid; (10Z,13Z,16Z)-docosatrienoic acid; 12,15,18,21-tetracosatetraenoic acid; 13,16,19-docosatrienoic acid; 7-palmitoleic acid; 8,11-eicosadienoic acid; 9-eicosenoic acid; 9-heptadecylenic acid; cis-cetoleic acid; heneicosanoic acid; mead acid; nonadecylic acid; physeteric acid; tricosanoic acid; tridecylic acid; ximenic acid; bile-PC pool; retinyl palmitate; Li+; guanidine; metformin; quinidine; Mg2+; Cu2+; cimetidine; (2R)-pristanic acid; 1,2-D-glucosyl-5-D-(galactosyloxy)-L-lysine-procollagen; (S)-dihydroorotate; (R)-2-hydroxyglutarate.

Boundary reactions, extracellular, both ways: glucose; linoleate; linolenate; histidine; isoleucine; leucine; lysine; methionine; phenylalanine; threonine; tryptophan; valine; H2O; O2; alanine; asparagine; glutamine; tyrosine; cysteine; arginine; glycine; proline; serine; aspartate; glutamate; Pi; sulfate; Fe2+; choline; biotin; riboflavin; pyridoxine; pantothenate; folate; alpha-tocopherol; gamma-tocopherol; thiamin; lipoic acid; aquacob(III)alamin; hypoxanthine; inositol; nicotinamide; retinoate; thymidine.